Organism: Saccharomyces cerevisiae
Category: Metabolite Pathway / Metabolic

Reactions and transport
1. Hydrogen Ion + Glycerone phosphate + NADPH => NADP + Glycerol 3-phosphate
2. (2E)-Hexadecenoyl-CoA + Glycerol 3-phosphate => Coenzyme A + 1-palmitoylglycerol 3-phosphate; catalysed by Glycerol-3-phosphate O-acyltransferase (GPT2, SCT1)
3. Palmityl-CoA + 1-palmitoylglycerol 3-phosphate => Coenzyme A + PA(10:0/14:0); catalysed by oleoyl-CoA: lysophosphatidate acyltransferase (LOA1, ALE1, TGL4, SLC1, TGL5)
4. Transport: PA(10:0/14:0) [Mitochondrial Outer Membrane] => PA(10:0/14:0) [Inner Membrane]; transporter: Ups1/Mdm35p heterodimer (UPS1, MDM35)
5. Transport: PA(10:0/14:0) [Endoplasmic Reticulum] => PA(10:0/14:0) [Mitochondrial Outer Membrane]; transporter: ERMES COMPLEX (MMM1, MDM12, MDM10, MDM34)
6. PA(10:0/14:0) + Cytidine triphosphate + Hydrogen Ion => CDP-DG(10:0/14:0) + Pyrophosphate; catalysed by Phosphatidate cytidylyltransferase (CDS1, TAM41); EC 2.7.7.41
7. CDP-DG(10:0/14:0) + Glycerol 3-phosphate => Cytidine monophosphate + PGP(16:0/16:0) + Hydrogen Ion; catalysed by CDP-diacylglycerol--glycerol-3-phosphate 3-phosphatidyltransferase (PGS1); EC 2.7.8.5
8. Water + PGP(16:0/16:0) => PG(16:0/16:0) + Phosphate; catalysed by Phosphatidylglycerophosphatase GEP4, mitochondrial (GEP4); EC 3.1.3.27
9. PG(16:0/16:0) + CDP-DG(15:1(11Z)/25:1(11Z)) => Cytidine monophosphate + CL(10:0/14:0/15:1(11Z)/25:1(11Z)) + Hydrogen Ion; catalysed by Cardiolipin synthase (CMP-forming) (CRD1); EC 2.7.8.41
10. CL(10:0/14:0/15:1(11Z)/25:1(11Z)) => CL(10:0/14:0/15:1(11Z)/25:1(11Z)) (the change is not specified)
11. CL(10:0/14:0/15:1(11Z)/25:1(11Z)) => 1-MLCL(0:0/16:0/16:0/16:0); catalysed by lipase Cldp1 (CENPK1137D_3078)
12. 1-MLCL(0:0/16:0/16:0/16:0) => 2-MLCL(16:0/16:0/16:0/0:0)
13. 2-MLCL(16:0/16:0/16:0/0:0) => 2-MLCL(16:0/16:0/16:0/0:0) (the change is not specified)
14. 2-MLCL(16:0/16:0/16:0/0:0) => CL(10:0/14:0/15:1(11Z)/25:1(11Z)); catalysed by transacylase Taz1p (CENPK1137D_1833)

Proteins
Glycerol-3-phosphate O-acyltransferase 2 (GPT2, P36148); Glycerol-3-phosphate O-acyltransferase 1 (SCT1, P32784); acyl-CoA:lyso-phospholipid acyltransferase (ALE1, Q08548); Probable 1-acyl-sn-glycerol-3-phosphate acyltransferase (SLC1, P33333); Lipase 4 (TGL4, P36165); Lysophosphatidic acid:oleoyl-CoA acyltransferase 1 (LOA1, Q06508); Lipase 5 (TGL5, Q12043); CDP-diacylglycerol--glycerol-3-phosphate 3-phosphatidyltransferase (PGS1, P25578); Phosphatidate cytidylyltransferase, mitochondrial (TAM41, P53230); Phosphatidylglycerophosphatase GEP4, mitochondrial (GEP4, P38812); Protein UPS1, mitochondrial (UPS1, Q05776); Mitochondrial distribution and morphology protein 34 (MDM34, P53083); Phosphatidate cytidylyltransferase (CDS1, P38221); Mitochondrial distribution and morphology protein 35 (MDM35, O60200); Maintenance of mitochondrial morphology protein 1 (MMM1, P41800); Mitochondrial distribution and morphology protein 10 (MDM10, P18409); Mitochondrial distribution and morphology protein 12 (MDM12, Q92328); Cardiolipin synthase (CMP-forming) (CRD1, Q07560); lipase Cldp1 (CENPK1137D_3078, N1P9W4); transacylase Taz1p (CENPK1137D_1833, N1NWI7)

Metabolites
(2E)-Hexadecenoyl-CoA; 1-MLCL(0:0/16:0/16:0/16:0); 1-palmitoylglycerol 3-phosphate; 2-MLCL(16:0/16:0/16:0/0:0); CDP-DG(10:0/14:0); CDP-DG(15:1(11Z)/25:1(11Z)); CL(10:0/14:0/15:1(11Z)/25:1(11Z)); Coenzyme A; Cytidine monophosphate; Cytidine triphosphate; Glycerol 3-phosphate; Glycerone phosphate; Hydrogen Ion; NADP; NADPH; PA(10:0/14:0); PG(16:0/16:0); PGP(16:0/16:0); Palmityl-CoA; Phosphate; Pyrophosphate; Water

Summary
The biosynthesis of cardiolipin (CL) begins in the endoplasmic reticulum. Glycerone phosphate interacts with an NADPH resulting in the release of NADP and glycerol 3-phosphate. Glycerol 3-phosphate reacts with glycerol-3-phosphate O-acyltransferase resulting in the release of 1-acyl-sn-glycerol 3-phosphate (lysophosphatidic acid or LysoPA). The resulting compound reacts with an acyl-CoA via lysophosphatidate acyltransferase, resulting in the release of a phosphatidic acid (PA or 1,2-diacyl-sn-glycerol 3-phosphate). Phosphatidic acid is transported to the mitochondrial outer membrane. Once in, it gets transported into the mitochondrial inner membrane. The phosphatidic acid reacts with cytidine triphosphate through a phosphatidate cytidyltransferase resulting in the release of a CDP-diacylglycerol (CDP-DG). The resulting compound reacts with a glycerol 3-phosphate through a CDP-diacylglycerol-glycerol-3-phosphate 3-phosphatidyltransferase resulting in the release of cytidine monophosphate and phosphatidylglycerophosphate (PGP). PGP reacts with phosphatidylglycerophosphatase GEP4 resulting in the release of phosphatidylglycerol (PG). PG reacts with a CDP-DG through a cardiolipin synthase resulting in the release of CL and cytidine monophosphate. Cardiolipin remodelling begins with the removal of an acyl chain to form 1-monolysocardiolipin (1-MLCL) via the lipase Cld1p. This is followed by the enzyme Taz1p transferring an acyl chain from a phospholipid (e.g. phosphatidylcholine) to reform cardiolipin.

References
PMID 8196651, PMID 7961476, PMID 15210723, PMID 7476212, PMID 8789261, PMID 9169874, PMID 11544256, PMID 8196765, PMID 24374639, PMID 7608137, PMID 1332308, PMID 8972579, PMID 8203164

Pathway: Cardiolipin Biosynthesis CL(10:0/14:0/15:1(11Z)/25:1(11Z)) (SMP0003269, PW004067)